Fatty acid oxidation in Escherichia coli EC1863
Subsystem of AGORA2 Escherichia coli EC1863, a genome-scale metabolic model of Escherichia coli EC1863, version 2.01. It holds 21 reactions and 22 genes.

1. acetyl-CoA C-acyltransferase (butanoyl-CoA) (r) (ACACT2r), EC 2.3.1.16
   Acetyl-CoA + Butanoyl-CoA ⇌ 3-Oxohexanoyl-CoA + CoA  (cytosol)
   Genes: (ECEC1863_RS11780 or ECEC1863_RS04025) or (ECEC1863_RS11780 or ECEC1863_RS04025 or WP_000656027.1 or ECEC1863_RS09235)

2. acetyl-CoA C-acyltransferase (hexanoyl-CoA) (r) (ACACT3r), EC 2.3.1.16
   Acetyl-CoA + Hexanoyl-CoA (n-C6:0CoA) ⇌ 3-Oxooctanoyl-CoA + CoA  (cytosol)
   Genes: ECEC1863_RS11780 or ECEC1863_RS04025

3. acetyl-CoA C-acyltransferase (octanoyl-CoA) (r) (ACACT4r), EC 2.3.1.16
   Acetyl-CoA + Octanoyl-CoA (n-C8:0CoA) ⇌ 3-Oxodecanoyl-CoA + CoA  (cytosol)
   Genes: ECEC1863_RS04025 or ECEC1863_RS11780

4. acetyl-CoA C-acyltransferase (decanoyl-CoA) (r) (ACACT5r), EC 2.3.1.16
   Acetyl-CoA + Decanoyl-CoA (n-C10:0CoA) ⇌ 3-Oxododecanoyl-CoA + CoA  (cytosol)
   Genes: ECEC1863_RS11780 or ECEC1863_RS04025

5. acetyl-CoA C-acyltransferase (dodecanoyl-CoA) (r) (ACACT6r), EC 2.3.1.16
   Acetyl-CoA + Dodecanoyl-CoA (n-C12:0CoA) ⇌ 3-Oxotetradecanoyl-CoA + CoA  (cytosol)
   Genes: ECEC1863_RS11780 or ECEC1863_RS04025

6. acetyl-CoA C-acyltransferase (tetradecanoyl-CoA) (r) (ACACT7r), EC 2.3.1.16
   Acetyl-CoA + Tetradecanoyl-CoA (n-C14:0CoA) ⇌ 3-oxopalmitoyl-CoA(4-) + CoA  (cytosol)
   Genes: ECEC1863_RS04025 or ECEC1863_RS11780

7. O-Acylcarnitine acylhydrolase (ACAH)
   H2O + O-Acylcarnitine ⇌ R total + L-Carnitine + H+  (cytosol)
   Genes: WP_000815433.1 or ECEC1863_RS21895

8. crotonobetainyl-CoA: carnitine CoA transferase (CRNCBCT), EC 2.8.3.21
   L-Carnitine + crotonobetainyl-CoA ⇌ L-Carnitinyl-CoA + crotonobetaine  (cytosol)
   Genes: ECEC1863_RS01115

9. Butyrobetainyl-CoA conversion to crotonobetainyl-CoA (BBTCOAOX)
   gamma-butyrobetainyl-CoA + NAD+ ⇌ crotonobetainyl-CoA + H+ + NADH  (cytosol)

10. Acylcoa Hydrolase, Cis, Cis-11, 14-Eicosadienoyl Coenzyme A (CE4843HYDc)
   cis,cis-11,14-eicosadienoyl-CoA + H2O → CoA + Cis,Cis-11,14-Eicosadienoic Acid + H+  (cytosol)
   Genes: ECEC1863_RS12665 or ECEC1863_RS23785

11. (13Z,16Z)-Docosadi-13,16-enoyl-CoA hydrolase (DCOAH)
   (13Z,16Z)-Docosadi-13,16-enoyl-CoA + H2O ⇌ CoA + 13,16-Docosadienoic acid + 2 H+  (cytosol)
   Genes: ECEC1863_RS23785 or ECEC1863_RS12665

12. fatty-acyl-ACP hydrolase (FA80ACPHi), EC 3.1.2.21
   H2O + Octanoyl-ACP (n-C8:0ACP) → acyl carrier protein + H+ + octanoate (n-C8:0)  (cytosol)
   Genes: ECEC1863_RS23785 or ECEC1863_RS12665

13. Acetyl Coenzyme A Acp Transacylase (ACOATA), EC 2.3.1.38
   acyl carrier protein + Acetyl-CoA ⇌ Acetyl-ACP + CoA  (cytosol)
   Genes: ECEC1863_RS19295 and (ECEC1863_RS19975 or ECEC1863_RS19275)

14. fatty-acyl-ACP hydrolase (FAACPH)
   Decanoyl-ACP (n-C10:0ACP) + H2O ⇌ acyl carrier protein + caprate + H+  (cytosol)
   Genes: ECEC1863_RS12665 or ECEC1863_RS23785

15. Malonyl Coenzyme A-Acp Transacylase (MCOATA), EC 2.3.1.85
   acyl carrier protein + Malonyl-CoA ⇌ CoA + Malonyl-[acyl-carrier protein]  (cytosol)
   Genes: ECEC1863_RS29395 or ECEC1863_RS19290 or ECEC1863_RS19970 or WP_000191361.1

16. (3S)-3-Hydroxyacyl-CoA:NAD+ oxidoreductase (HACLCOAOR)
   (S)-3-Hydroxyacyl-CoA + NAD+ ⇌ 3-Oxoacyl-CoA + H+ + NADH  (cytosol)
   Genes: ECEC1863_RS11785 or ECEC1863_RS04020

17. Palmitoyl Coenzyme A Hydrolase (HMR_0366), EC 3.1.2.2
   clupanodonyl CoA + H2O → clupanodonic acid + CoA + H+  (cytosol)
   Genes: ECEC1863_RS23785 or ECEC1863_RS12665

18. Palmitoyl Coenzyme A Hydrolase (HMR_0382), EC 3.1.2.2
   11Z,14Z,17Z-Eicosatrienoyl Coenzyme A + H2O → 11,14,17-Eicosatrienoic acid + CoA + H+  (cytosol)
   Genes: ECEC1863_RS12665 or ECEC1863_RS23785

19. Palmitoyl Coenzyme A Hydrolase (HMR_0414), EC 3.1.2.2
   adrenyl coenzyme A + H2O → adrenic acid + CoA + H+  (cytosol)
   Genes: ECEC1863_RS12665 or ECEC1863_RS23785

20. Palmitoyl-CoA:retinol O-acyltransferase (PCOAAT)
   O2 + Palmitoyl-CoA (n-C16:0CoA) + All-trans-Retinol → Retinyl Palmitate + CoA + H2O  (cytosol)
   Genes: WP_000086716.1 or WP_000582946.1 or ECEC1863_RS11995

21. (5-Glutamyl)-Peptide:Amino-Acid 5-Glutamyltransferase Arachidonic Acid Metabolism (r0641), EC 3.4.19.14
   H2O + leukotriene C4(2-) ⇌ L-glutamate + Leukotriene D4  (cytosol)
   Genes: WP_000568414.1